One subsystem of SRR22360830_bin.16 (ParkinsonLab/Chicken_microbiome), a genome-scale metabolic model of an organism or community that the file does not name: 13 reactions and 3 genes.

- NADP + R-3-hydroxypalmitoyl-acyl-carrierprotein- <-> H+ + NADPH + 3-oxohexadecanoyl-acp in the cytosol. (3R)-3-Hydroxypalmitoyl-[acyl-carrier-protein]:NADP+ oxidoreductase (EC 1.1.1.100), encoded by k141_39678_353_1099.
- NADP + D-3-Hydroxyhexanoyl-[acp] <-> H+ + NADPH + 3-Oxohexanoyl-[acp] in the cytosol. (3R)-3-Hydroxyhexanoyl-[acyl-carrier-protein]:NADP+ oxidoreductase (EC 1.1.1.100), encoded by k141_39678_353_1099.
- H+ + NADPH + 3-oxodecanoyl-acp -> NADP + (R)-3-Hydroxydecanoyl-[acyl-carrier protein] in the cytosol. (3R)-3-Hydroxydecanoyl-[acyl-carrier-protein]:NADP+ oxidoreductase (EC 1.1.1.100), encoded by k141_39678_353_1099.
- NADP + (R)-3-Hydroxybutanoyl-[acyl-carrier protein] <-> H+ + NADPH + Acetoacetyl-ACP in the cytosol. (3R)-3-Hydroxybutanoyl-[acyl-carrier protein]:NADP+ oxidoreductase (EC 1.1.1.100), encoded by k141_39678_353_1099.
- NADP + D-3-Hydroxydodecanoyl-[acp] <-> H+ + NADPH + 3-oxododecanoyl-acp in the cytosol. (3R)-3-Hydroxydodecanoyl-[acyl-carrier-protein]:NADP+ oxidoreductase (EC 1.1.1.100), encoded by k141_39678_353_1099.
- NADP + (R)-3-Hydroxyoctanoyl-[acyl-carrier protein] <-> H+ + NADPH + 3-oxooctanoyl-acp in the cytosol. (3R)-3-Hydroxyoctanoyl-[acyl-carrier-protein]:NADP+ oxidoreductase (EC 1.1.1.100), encoded by k141_39678_353_1099.
- NADP + HMA <-> H+ + NADPH + 3-oxotetradecanoyl-acp in the cytosol. (3R)-3-Hydroxytetradecanoyl-[acyl-carrier-protein]:NADP+ oxidoreductase (EC 1.1.1.100), encoded by k141_39678_353_1099.
- H2O + Dodecanoyl-ACP -> H+ + ddca + ACP in the cytosol. Dodecanoyl-[acyl-carrier-protein] hydrolase (EC 3.1.2.21), encoded by k141_25292_15514_13952 or k141_27911_1515_25.
- H+ + NADPH + 3-oxo-cis-dodec-5-enoyl-[acyl-carrier protein] <-> NADP + (R)-3-hydroxy-cis-dodec-5-enoyl-[acyl-carrier protein] in the cytosol. 3-oxoacyl-[acyl-carrier-protein] reductase (n-C12:1) (EC 1.1.1.100), encoded by k141_39678_353_1099.
- H+ + NADPH + 3-oxo-cis-myristol-7-eoyl-[acyl-carrier protein] <-> NADP + (R)-3-hydroxy-cis-myristol-7-eoyl-[acyl-carrier protein] in the cytosol. 3-oxoacyl-[acyl-carrier-protein] reductase (n-C14:1) (EC 1.1.1.100), encoded by k141_39678_353_1099.
- H+ + NADPH + 3-oxo-cis-palm-9-eoyl-[acyl-carrier protein] <-> NADP + (R)-3-hydroxy-cis-palm-9-eoyl-[acyl-carrier protein] in the cytosol. 3-oxoacyl-[acyl-carrier-protein] reductase (n-C16:1) (EC 1.1.1.100), encoded by k141_39678_353_1099.
- H+ + NADPH + 3-Oxooctadecanoyl-[acyl-carrier protein] <-> NADP + R-3-Hydroxyoctadecanoyl-acyl-carrierprotein- in the cytosol. 3-oxoacyl-[acyl-carrier-protein] reductase (n-C18:0) (EC 1.1.1.100), encoded by k141_39678_353_1099.
- H+ + NADPH + 3-oxo-cis-vacc-11-enoyl-[acyl-carrier protein] <-> NADP + (R)-3-hydroxy-cis-vacc-11-enoyl-[acyl-carrier protein] in the cytosol. 3-oxoacyl-[acyl-carrier-protein] reductase (n-C18:1) (EC 1.1.1.100), encoded by k141_39678_353_1099.

Subsystem: anteiso-branched-chain fatty acid biosynthesis